AGORA2 Acinetobacter pittii ANC 4052: Vitamin A metabolism
Organism: Acinetobacter pittii ANC 4052
3 reactions and 7 genes.

1. Beta-Carotene Dioxygenase (BCDO), EC 1.13.11.63, 1.14.99.36
   beta-carotene + O2 => 2 All-trans-Retinal  (cytosol)
   Genes: g.31207.CDS.1257

2. Retinal Dehydrogenase (RADH), EC 1.2.1.36
   H2O + NAD+ + All-trans-Retinal => 2 H+ + NADH + all-trans-retinoate  (cytosol)
   Genes: g.31207.CDS.2303

3. Retinol Dehydrogenase (All-Trans) (RDH1), EC 1.1.1.1, 1.1.1.105
   NAD+ + All-trans-Retinol <=> H+ + NADH + All-trans-Retinal  (cytosol)
   Genes: g.31207.CDS.692 or g.31207.CDS.32 or g.31207.CDS.2074 or g.31207.CDS.3439 or g.31207.CDS.3238

Genes: g.31207.CDS.1257, g.31207.CDS.2303, g.31207.CDS.692, g.31207.CDS.32, g.31207.CDS.2074, g.31207.CDS.3439, g.31207.CDS.3238